Vitamin B12 metabolism in Bacillus subtilis subsp spizizenii TU B 10
Subsystem of AGORA2 Bacillus subtilis subsp spizizenii TU B 10, a genome-scale metabolic model of Bacillus subtilis subsp spizizenii TU B 10, version 2.01. It holds 12 reactions and 3 genes.

reaction | equation | compartment | EC | gene rule | PMID
ADCOBASr: adenosylcobinamide amidohydrolase | adenosyl-cobyric acid + 1-Aminopropan-2-ol ⇌ Adenosyl cobinamide + H2O | cytosol | 3.5.1.90 | GYO_RS38835 | -
ADOCBIK: Adenosyl cobinamide kinase | Adenosyl cobinamide + ATP → Adenosyl cobinamide phosphate + ADP + H+ | cytosol | 2.7.1.156 | - | -
ACBIPGT: Adenosyl cobinamide phosphate guanyltransferase | Adenosyl cobinamide phosphate + GTP + H+ → Adenosine-GDP-cobinamide + Diphosphate | cytosol | 2.7.1.156 | - | -
ADOCBLS: Adenosylcobalamin 5-phosphate synthase | Adenosine-GDP-cobinamide + N1-(alpha-D-ribosyl)-5,6-dimethylbenzimidazole → Adenosylcobalamin + GMP + H+ | cytosol | 3.1.3.73 | - | -
CBLAT: cob(I)alamin adenosyltransferase | ATP + Cob(I)alamin + H+ ⇌ Adenosylcobalamin + triphosphate(5-) | cytosol | 2.5.1.17 | - | -
CBIAT: Cobinamide adenyltransferase | ATP + Cobinamide + H+ ⇌ Adenosyl cobinamide + triphosphate(5-) | cytosol | 2.5.1.17 | - | -
CPPPGO2: Oxygen Independent coproporphyrinogen-III oxidase | 2 S-Adenosyl-L-methionine + Coproporphyrinogen III → 2 CO2 + 2 5-Deoxyadenosine + 2 L-methionine + Protoporphyrinogen IX | cytosol | 1.3.99.22 | GYO_RS27745 | -
RZ5PP: alpha-ribazole 5-phosphate phosphatase | N1-(5-Phospho-alpha-D-ribosyl)-5,6-dimethylbenzimidazole + H2O → phosphate + N1-(alpha-D-ribosyl)-5,6-dimethylbenzimidazole | cytosol | 3.1.3.- | - | -
UPP3MT3: S adenosyl L methionine uroporphyrinogen III C methyltransferase | S-Adenosyl-L-methionine + Uroporphyrinogen III ⇌ S-Adenosyl-L-homocysteine + H+ + Precorrin 1 | cytosol | - | cobA [GYO_RS30760] or cobA [GYO_RS24195] | -
P1CM: S adenosyl L methionine precorrin 1 C methyltransferase | S-Adenosyl-L-methionine + Precorrin 1 ⇌ S-Adenosyl-L-homocysteine + dihydrosirohydrochlorin | cytosol | - | cobA [GYO_RS24195] or cobA [GYO_RS30760] | -
SHCHD2: sirohydrochlorin dehydrogenase (NAD) | dihydrosirohydrochlorin + NAD+ → H+ + NADH + sirohydrochlorin | cytosol | 1.3.1.76, 2.1.1.107 | - | -
SHCHF: sirohydrochlorin ferrochelatase | Fe2+ + sirohydrochlorin → 3 H+ + Siroheme | cytosol | 2.1.1.107, 1.3.1.76, 4.99.1.4 | - | -